Staphylococcus aureus subsp. aureus COL (ModelSEED/ProjectNotebooks): Nitrogen metabolism
Organism: Staphylococcus aureus subsp. aureus COL
3 reactions and 2 genes.
The model file names no subsystems; reactions are grouped by the subsystem or pathway that their identifiers have in BiGG, VMH, KEGG or MetaCyc, so a group may be only a fragment of its pathway.

1. ammonium-hydroxide:NADP+ oxidoreductase, EC 1.6.6.-, 1.7.1.15, 1.7.1.4
   Nitrite + 5 H+ + 3 NADH => NH3 + 3 NAD + 2 H2O  (cytosol)
   Genes: peg_2456 and peg_2455

2. ammonium-hydroxide:NAD(P)+ oxidoreductase, EC 1.7.1.4
   3 NADPH + Nitrite + 5 H+ => NH3 + 3 NADP + 2 H2O  (cytosol)
   Genes: peg_2456 and peg_2455

3. carbamate hydro-lyase, EC 3.5.1.110, 4.2.1.104
   Carbamate + 2 H+ <=> NH3 + CO2  (cytosol)
   Genes: none (spontaneous)

Genes: peg_2456, peg_2455